One subsystem of Lactobacillus reuteri strain 484_39 (Tjmoutinho/Lactobacillus), a genome-scale metabolic model of Limosilactobacillus reuteri: 12 reactions and 10 genes.
The model file names no subsystems; reactions are grouped by the subsystem or pathway that their identifiers have in BiGG, VMH, KEGG or MetaCyc, so a group may be only a fragment of its pathway.

reaction | equation | compartment | EC | gene rule | PMID
ATP:NAD+ 2'-phosphotransferase | ATP + NAD <-> NADP + ADP + H+ | cytosol | 2.7.1.23 | 1598_._178_._peg_._1984 | -
Nicotinate D-ribonucleotide phosphohydrolase | H2O + Nicotinate ribonucleotide -> Phosphate + Nicotinate D-ribonucleoside | cytosol | 3.1.3.5 | 1598_._178_._peg_._1970 | -
Nicotinate D-ribonucleoside:orthophosphate ribosyltransferase | Phosphate + Nicotinate D-ribonucleoside <-> H+ + Niacin + Ribose 1-phosphate | cytosol | 2.4.2.1 | 1598_._178_._peg_._1136 | -
Nicotinate D-ribonucleotide:diphosphate phosphoribosyltransferase | PPi + Nicotinate ribonucleotide <-> PRPP + Niacin | cytosol | 2.4.2.11 | 1598_._178_._peg_._1420 or 1598_._178_._peg_._2299 | -
Nicotinate-nucleotide:pyrophosphate phosphoribosyltransferase (carboxylating) | H+ + PRPP + Quinolinate -> CO2 + PPi + Nicotinate ribonucleotide | cytosol | 2.4.2.19 | 1598_._178_._peg_._2064 | -
ATP:nicotinamide-nucleotide adenylyltransferase | ATP + Nicotinate ribonucleotide <-> PPi + Deamido-NAD | cytosol | 2.7.7.1, 2.7.7.18 | 1598_._178_._peg_._1964 or 1598_._178_._peg_._1964 | -
deamido-NAD+:ammonia ligase (AMP-forming) | ATP + NH3 + Deamido-NAD -> NAD + PPi + AMP + 2 H+ | cytosol | 6.3.1.5, 6.3.5.1 | 1598_._178_._peg_._2300 | -
N-Ribosylnicotinamide:orthophosphate ribosyltransferase | Phosphate + N-Ribosylnicotinamide <-> H+ + Nicotinamide + Ribose 1-phosphate | cytosol | 2.4.2.1 | 1598_._178_._peg_._1136 | -
Nicotinamide amidohydrolase | H2O + Nicotinamide -> NH3 + Niacin | cytosol | 3.5.1.19, 3.5.1.4 | 1598_._178_._peg_._1421 | -
Nicotinamide ribonucleotide phosphohydrolase | H2O + Nicotinamide ribonucleotide -> Phosphate + N-Ribosylnicotinamide | cytosol | 3.1.3.5 | 1598_._178_._peg_._1970 | -
ATP:N-ribosylnicotinamide 5'-phosphotransferase | ATP + N-Ribosylnicotinamide <-> ADP + H+ + Nicotinamide ribonucleotide | cytosol | 2.7.1.22 | 1598_._178_._peg_._2035 | -
ATP:nicotinamide-nucleotide adenylyltransferase | ATP + Nicotinamide ribonucleotide <-> NAD + PPi | cytosol | 2.7.7.1, 2.7.7.18 | 1598_._178_._peg_._1964 | -

Subsystem: Nicotinate and nicotinamide metabolism